One subsystem of AGORA2 Salmonella enterica subsp enterica serovar Newport str CVM 35199, a genome-scale metabolic model of Salmonella enterica subsp enterica serovar Newport str CVM 35199, version 2.01: 30 reactions and 52 genes.

1. 2-dehydro-3-deoxy-D-pentonate aldolase
   2-Dehydro-3-deoxy-L-pentonate <=> glycolaldehyde + Pyruvate  (cytosol)
   Genes: WP_001198742.1

2. 2-Dehydro-3-deoxy-D-fuconate glycolaldehyde
   2-Dehydro-3-deoxy-D-fuconate <=> (R)-lactaldehyde + Pyruvate  (cytosol)
   Genes: WP_001198742.1

3. lacaldehyde reductase (R-propane-1,2-diol forming), EC 1.1.1.77
   H+ + (R)-lactaldehyde + NADH <=> (R)-propane-1,2-diol + NAD+  (cytosol)
   Genes: WP_000009256.1 or SEEN199_RS33890 or WP_000013570.1

4. Lacaldehyde reductase (R-propane-1,2-diol forming), NADPH, EC 1.1.1.21
   H+ + (R)-lactaldehyde + NADPH <=> (R)-propane-1,2-diol + NADP+  (cytosol)
   Genes: SEEN199_RS27580

5. arabinose-5-phosphate isomerase, EC 5.3.1.13
   D-ribulose 5-phosphate(2-) <=> D-Arabinose 5-phosphate  (cytosol)
   Genes: SEEN199_RS32180 or (SEEN199_RS33665 or SEEN199_RS46945)

6. ATP:D-arabinose 5-phosphotransferase
   D-Arabinose + ATP <=> ADP + D-Arabinose 5-phosphate + H+  (cytosol)
   Genes: SEEN199_RS34290

7. altronate hydrolase, EC 4.2.1.7
   D-Altronate => 2-Dehydro-3-deoxy-D-gluconate + H2O  (cytosol)
   Genes: SEEN199_RS35160

8. 2-dehydro-3-deoxygluconokinase, EC 2.7.1.178, 2.7.1.45
   2-Dehydro-3-deoxy-D-gluconate + ATP => 2-Dehydro-3-deoxy-D-gluconate 6-phosphate + ADP + H+  (cytosol)
   Genes: SEEN199_RS42685

9. 2-deoxy-D-gluconate 3-dehydrogenase
   2-Dehydro-3-deoxy-D-gluconate + NAD+ <=> 2,5-Diketo-3-deoxy-D-gluconate + H+ + NADH  (cytosol)
   Genes: WP_000602494.1 or SEEN199_RS33670

10. L-arabinose isomerase, EC 5.3.1.4
   L-arabinose <=> L-Ribulose  (cytosol)
   Genes: (WP_000151687.1 or SEEN199_RS44415) or (WP_001170618.1 or SEEN199_RS38655 or SEEN199_RS27855 or SEEN199_RS25220 or SEEN199_RS27735)

11. 2-deoxy-D-gluconate 3-dehydrogenase
   2-Deoxy-D-gluconate + NAD+ <=> 3-Dehydro-2-deoxy-D-gluconate + H+ + NADH  (cytosol)
   Genes: SEEN199_RS33670 or WP_000602494.1

12. L-Galactono-1,4-lactone:oxygen 3-oxidoreductase
   L-Galactono-1,4-lactone + O2 <=> L-ascorbate + Hydrogen peroxide + H+  (cytosol)
   Genes: WP_000853982.1

13. D-Gluconate:NAD+ 5-oxidoreductase
   D-gluconate + NAD+ <=> 5-Dehydro-D-gluconate + H+ + NADH  (cytosol)
   Genes: WP_000998688.1

14. D-Galactono-1,4-lactone hydroxyacylhydrolase
   gamma-D-Galactonolactone + H2O <=> D-Galactonate + H+  (cytosol)
   Genes: WP_000560527.1

15. ATP:D-galacturonate 1-phosphotransferase
   ATP + D-Galacturonate <=> ADP + D-Galacturonate 1-phosphate  (cytosol)
   Genes: WP_000132082.1

16. glucuronate isomerase (D-glucuronate), EC 5.3.1.12
   D-glucuronate <=> D-Fructuronate  (cytosol)
   Genes: SEEN199_RS33060 or WP_000190177.1

17. Mannonate oxidoreductase, EC 1.1.1.57
   D-Mannonate + NAD+ <=> D-Fructuronate + H+ + NADH  (cytosol)
   Genes: (SEEN199_RS38455 or SEEN199_RS33335 or SEEN199_RS33065 or WP_001181267.1) or (WP_000437128.1 or WP_000379522.1)

18. glucuronate isomerase (D-galacturonate), EC 5.3.1.12
   D-Galacturonate <=> D-Tagaturonate  (cytosol)
   Genes: SEEN199_RS33060 or WP_000190177.1

19. 3-keto-L-gulonate 6-phosphate decarboxylase, EC 4.1.1.85
   3-keto-L-gulonate-6-phosphate + H+ => CO2 + L-Xylulose 5-phosphate  (cytosol)
   Genes: SEEN199_RS40240

20. L-ribulose-5-phosphate 3-epimerase, EC 5.1.3.22, 5.-.-.-
   L-Ribulose 5-phosphate <=> L-Xylulose 5-phosphate  (cytosol)
   Genes: 789643.3.3825_38.peg

21. D-mannonate hydrolyase, EC 4.2.1.8
   D-Mannonate => 2-Dehydro-3-deoxy-D-gluconate + H2O  (cytosol)
   Genes: SEEN199_RS33070 or WP_000815487.1

22. ATP:D-ribulose-5-phosphate 1-phosphotransferase, EC 2.7.1.19
   ATP + D-ribulose 5-phosphate(2-) <=> ADP + H+ + D-Ribulose 1,5-bisphosphate  (cytosol)
   Genes: WP_001274690.1 or SEEN199_RS39330

23. L-ribulose-phosphate 4-epimerase, EC 5.1.3.4
   L-Ribulose 5-phosphate <=> D-xylulose 5-phosphate(2-)  (cytosol)
   Genes: WP_000888684.1 or WP_000893168.1 or SEEN199_RS44410 or WP_001170769.1

24. Rhamnulokinase, EC 2.7.1.5
   ATP + L-xylulose <=> ADP + H+ + L-Xylulose 1-phosphate  (cytosol)
   Genes: WP_000143970.1 or SEEN199_RS25100

25. UDP galactose:undecaprenyl-phosphate galactose phosphotransferase
   Undecaprenyl phosphate + UDP-D-galactose(2-) <=> alpha-D-Galactosyl-diphosphoundecaprenol + UMP  (cytosol)
   Genes: SEEN199_RS27725

26. UDP-glucose 4,6-hydro-lyase (UDP-4-dehydro-6-deoxy-D-glucose-forming)
   UDPglucose <=> H2O + UDP-4-dehydro-6-deoxy-D-glucose  (cytosol)
   Genes: WP_000815487.1 or SEEN199_RS33070

27. UDPglucoseNAD+ oxidoreductase, EC 1.1.1.22
   H2O + 2 NAD+ + UDPglucose <=> 3 H+ + 2 NADH + UDP-D-glucuronate  (cytosol)
   Genes: SEEN199_RS27715 or WP_000704825.1

28. xylose isomerase, EC 5.3.1.5
   aldehydo-D-xylose <=> D-xylulose  (cytosol)
   Genes: (SEEN199_RS42935 or WP_001149561.1) or (WP_000790042.1 or SEEN199_RS41010)

29. 3-Dehydro-L-gulonate:NAD+ 2-oxidoreductase, EC 1.1.1.130
   3-dehydro-L-gulonate + NADP+ <=> (4R,5S)-4,5,6-trihydroxy-2,3-dioxohexanoate + H+ + NADPH  (cytosol)
   Genes: SEEN199_RS42970 or SEEN199_RS42970

30. 2,3 dioxo-L-gulonate reductase, EC 1.1.1.-
   (4R,5S)-4,5,6-trihydroxy-2,3-dioxohexanoate + H+ + NADH => 3-dehydro-L-gulonate + NAD+  (cytosol)
   Genes: SEEN199_RS42970 or SEEN199_RS42970

Subsystem: Pentose and glucuronate interconversions